AGORA2 Salmonella enterica subsp enterica serovar Enteritidis str CDC 2010K 1543: Starch and sucrose metabolism
Organism: Salmonella enterica subsp enterica serovar Enteritidis str CDC 2010K 1543
20 reactions and 13 genes.

1. Amylomaltase (maltotriose) (AMALT1), EC 2.4.1.25
   Maltose + maltotriose -> D-glucose + Maltotetraose  (cytosol)
   Genes: SEEE1543_RS27400
   MetaNetX MNXR94163

2. beta-glucosidase (methyl-alpha-D-glucoside) (MADGBG), EC 3.2.1.21
   H2O + alpha-Methyl-D-glucoside <-> D-glucose + methanol  (cytosol)
   Genes: SEEE1543_RS40740
   MetaNetX MNXR94312

3. beta-glucosidase (MBDGBG), EC 3.2.1.21
   H2O + beta-Methylglucoside <-> D-glucose + methanol  (cytosol)
   Genes: SEEE1543_RS40740
   MetaNetX MNXR94313

4. Amylomaltase (maltotetraose) (AMALT2), EC 2.4.1.25
   Maltose + Maltotetraose -> D-glucose + maltopentaose  (cytosol)
   Genes: SEEE1543_RS27400
   MetaNetX MNXR94164

5. Amylomaltase (maltopentaose) (AMALT3), EC 2.4.1.25
   Maltose + maltopentaose -> D-glucose + Maltohexaose  (cytosol)
   Genes: SEEE1543_RS27400
   MetaNetX MNXR94165

6. Amylomaltase (maltohexaose) (AMALT4), EC 2.4.1.25
   Maltose + Maltohexaose -> D-glucose + maltoheptaose  (cytosol)
   Genes: SEEE1543_RS27400
   MetaNetX MNXR94166

7. Maltodextrin phosphorylase (maltoheptaose) (MLTP3), EC 2.4.1.1
   maltoheptaose + phosphate <-> D-Glucose 1-phosphate + Maltohexaose  (cytosol)
   Genes: SEEE1543_RS27405
   MetaNetX MNXR39736

8. Glucose-1-phosphate cytidylyltransferase (EC 2.7.7.33) (G1PCT)
   CTP + D-Glucose 1-phosphate + H+ <-> CDPglucose + Diphosphate  (cytosol)
   Genes: SEEE1543_RS32215
   MetaNetX MNXR71287

9. Maltodextrin phosphorylase (maltopentaose) (MLTP1), EC 2.4.1.1
   maltopentaose + phosphate <-> D-Glucose 1-phosphate + Maltotetraose  (cytosol)
   Genes: SEEE1543_RS27405
   MetaNetX MNXR83380

10. Maltodextrin phosphorylase (maltohexaose) (MLTP2), EC 2.4.1.1
   Maltohexaose + phosphate <-> D-Glucose 1-phosphate + maltopentaose  (cytosol)
   Genes: SEEE1543_RS27405
   MetaNetX MNXR39735

11. 1,4-beta-D-Glucan glucohydrolase (BGLA), EC 3.2.1.21
   cellobiose + H2O -> 2 D-glucose  (cytosol)
   Genes: SEEE1543_RS40740
   MetaNetX MNXR6106

12. glycogen synthase (ADPGlc) (GLCS1), EC 2.4.1.21
   ADP alpha-D-glucoside(2-) -> ADP + Glycogen + H+  (cytosol)
   Genes: SEEE1543_RS27505
   MetaNetX MNXR80378

13. glycogen phosphorylase (GLCP)
   Glycogen + phosphate -> D-Glucose 1-phosphate  (cytosol)
   Genes: SEEE1543_RS27405 or SEEE1543_RS27500
   MetaNetX MNXR93939

14. Alpha-Glucosidase (MALT), EC 3.2.1.20
   H2O + Maltose -> 2 D-glucose  (cytosol)
   Genes: SEEE1543_RS28930
   KEGG R00028; MetaNetX MNXR101350

15. maltose-6-phosphate hydrolase (MALT6PH), EC 3.2.1.122
   H2O + Maltose 6-phosphate -> D-Glucose 6-phosphate + D-glucose  (cytosol)
   MetaNetX MNXR93691

16. alpha,alpha-trehalose-phosphate synthase (UDP-forming) (TRE6PS), EC 2.4.1.15
   D-Glucose 6-phosphate + UDPglucose -> H+ + alpha,alpha-Trehalose 6-phosphate + UDP  (cytosol)
   Genes: SEEE1543_RS36965
   MetaNetX MNXR69996

17. trehalose-6-phosphate hydrolase (TRE6PH), EC 3.2.1.93
   H2O + alpha,alpha-Trehalose 6-phosphate -> D-Glucose 6-phosphate + D-glucose  (cytosol)
   Genes: SEEE1543_RS42035
   MetaNetX MNXR93690

18. trehalose-phosphatase (TRE6PP), EC 3.1.3.12
   H2O + alpha,alpha-Trehalose 6-phosphate -> phosphate + Trehalose  (cytosol)
   Genes: SEEE1543_RS36970
   MetaNetX MNXR5121

19. Alpha, Alpha-Trehalase (TREH), EC 3.2.1.28
   H2O + Trehalose -> 2 D-glucose  (cytosol)
   Genes: SEEE1543_RS36210 or SEEE1543_RS27835
   KEGG R06103; MetaNetX MNXR95163

20. maltose O-acetyltransferase (MALTATr), EC 2.3.1.79
   Acetyl-CoA + Maltose <-> Acetyl-maltose + CoA  (cytosol)
   Genes: SEEE1543_RS29275
   MetaNetX MNXR3392

Genes: SEEE1543_RS27400, SEEE1543_RS40740, SEEE1543_RS32215, SEEE1543_RS27405, SEEE1543_RS27500, SEEE1543_RS27505, SEEE1543_RS28930, SEEE1543_RS29275, SEEE1543_RS42035, SEEE1543_RS36970, SEEE1543_RS36965, SEEE1543_RS36210, SEEE1543_RS27835